Cardiolipin Biosynthesis CL(i-12:0/i-22:0/i-18:0/i-17:0) (SMP0054520, PW055428)

Organism: Homo sapiens
Category: Disease

Summary:
Cardiolipin (CL) is an important component of the inner mitochondrial membrane where it constitutes about 20% of the total lipid composition. It is essential for the optimal function of numerous enzymes that are involved in mitochondrial energy metabolism. (Wikipedia) Cardiolipin biosynthesis occurs mainly in the mitochondria, but there also exists an alternative synthesis route for CDP-diacylglycerol that takes place in the endoplasmic reticulum. This second route may supplement this pathway. All membrane-localized enzymes are coloured dark green in the image. First, dihydroxyacetone phosphate (or glycerone phosphate) from glycolysis is used by the cytosolic enzyme glycerol-3-phosphate dehydrogenase [NAD(+)] to synthesize sn-glycerol 3-phosphate. Second, the mitochondrial outer membrane enzyme glycerol-3-phosphate acyltransferase esterifies an acyl-group to the sn-1 position of sn-glycerol 3-phosphate to form 1-acyl-sn-glycerol 3-phosphate (lysophosphatidic acid or LPA). Third, the enzyme 1-acyl-sn-glycerol-3-phosphate acyltransferase converts LPA into phosphatidic acid (PA or 1,2-diacyl-sn-glycerol 3-phosphate) by esterifying an acyl-group to the sn-2 position of the glycerol backbone. PA is then transferred to the inner mitochondrial membrane to continue cardiolipin synthesis. Fourth, magnesium-dependent phosphatidate cytidylyltransferase catalyzes the conversion of PA into CDP-diacylglycerol. Fifth, CDP-diacylglycerol--glycerol-3-phosphate 3-phosphatidyltransferase synthesizes phosphatidylglycerophosphate (PGP). Sixth, phosphatidylglycerophosphatase and protein-tyrosine phosphatase dephosphorylates PGP to form phosphatidylglycerol (PG). Last, cardiolipin synthase catalyzes the synthesis of cardiolipin by transferring a phosphatidyl group from a second CDP-diacylglycerol to PG. It requires a divalent metal cation cofactor. Newly synthesized cardiolipins undergo remodeling, a process carried out by the enzyme tafazzin. A mutated tafazzin gene disrupts this post-synthetic remodeling and causes Barth syndrome (BTHS), an X-linked human disease (PMID: 16973164). BTHS patients seem to lack acyl specificity and consequently, many potential cardiolipin species can exist (PMID: 16226238).

Reactions:
1. NADH + Dihydroxyacetone phosphate + Hydrogen Ion => NAD + Glycerol 3-phosphate; catalyst: Glycerol-3-phosphate dehydrogenase [NAD(+)], cytoplasmic (GPD1)
2. Isododecanoyl-CoA + Glycerol 3-phosphate => Coenzyme A + LPA(i-12:0/0:0); catalyst: Glycerol-3-phosphate acyltransferase 1, mitochondrial (GPAM)
3. LPA(i-12:0/0:0) + Isodocosanoyl-CoA => Coenzyme A + PA(i-12:0/i-22:0); catalyst: 1-acyl-sn-glycerol-3-phosphate acyltransferase epsilon (AGPAT5)
4. PA(i-12:0/i-22:0) + Cytidine triphosphate => CDP-DG(i-12:0/i-22:0) + Pyrophosphate; catalyst: Phosphatidate cytidylyltransferase 2 (CDS2); EC 2.7.7.41
5. CDP-DG(i-12:0/i-22:0) + Glycerol 3-phosphate => Cytidine monophosphate + PGP(i-12:0/i-22:0); catalyst: CDP-diacylglycerol--glycerol-3-phosphate 3-phosphatidyltransferase, mitochondrial (PGS1); EC 2.7.8.5
6. Water + PGP(i-12:0/i-22:0) => PG(i-12:0/i-22:0) + Phosphate; catalyst: Phosphatidylglycerophosphatase and protein-tyrosine phosphatase 1 (PTPMT1)
7. PG(i-12:0/i-22:0) + CDP-DG(i-18:0/i-17:0) => Cytidine monophosphate + CL(i-12:0/i-22:0/i-18:0/i-17:0); catalyst: Cardiolipin synthase (CRLS1)

Linked pathways:
Glycolysis via Dihydroxyacetone phosphate

Proteins:
Phosphatidate cytidylyltransferase 2 (CDS2, O95674); Cardiolipin synthase (CRLS1, Q9UJA2); CDP-diacylglycerol--glycerol-3-phosphate 3-phosphatidyltransferase, mitochondrial (PGS1, Q32NB8); Glycerol-3-phosphate acyltransferase 1, mitochondrial (GPAM, Q9HCL2); Glycerol-3-phosphate dehydrogenase [NAD(+)], cytoplasmic (GPD1, P21695); Phosphatidylglycerophosphatase and protein-tyrosine phosphatase 1 (PTPMT1, Q8WUK0); 1-acyl-sn-glycerol-3-phosphate acyltransferase epsilon (AGPAT5, Q9NUQ2)

Metabolites:
CDP-DG(i-12:0/i-22:0); CDP-DG(i-18:0/i-17:0); CL(i-12:0/i-22:0/i-18:0/i-17:0); Coenzyme A; Cytidine monophosphate; Cytidine triphosphate; Dihydroxyacetone phosphate; Glycerol 3-phosphate; Hydrogen Ion; Isodocosanoyl-CoA; Isododecanoyl-CoA; LPA(i-12:0/0:0); NAD; NADH; PA(i-12:0/i-22:0); PG(i-12:0/i-22:0); PGP(i-12:0/i-22:0); Phosphate; Pyrophosphate; Water

References:
PMID 16678169, PMID 21173190, PMID 22409430, PMID 18238778, PMID 16460752, PMID 24549054, PMID 7772607, PMID 14702039, PMID 17974005